Sphingolipid metabolism in Escherichia coli KTE206
Subsystem of AGORA2 Escherichia coli KTE206, a genome-scale metabolic model of Escherichia coli KTE206, version 2.01. It holds 13 reactions and 8 genes.

reaction | equation | compartment | EC | gene rule | PMID
N-Acetyl-D-galactosaminyl-(N-acetylneuraminyl)-D-galactosyl-D-glucosylceramide Hydrolase | N-Acetyl-D-galactosaminyl-1,4-beta-N-acetylneuraminyl-2,3-alpha-D- galactosyl-1,4-beta-D-glucosylceramide + H2O <=> N-acetylneuraminate + GA2 | cytosol | - | WP_000871488.1 | -
(N-Acetylneuraminyl)-D-galactosyl-D-glucosylceramide hydrolase | beta-D-Galactosyl-1,4-beta-D-glucosylceramide + N-acetylneuraminate <=> alpha-N-acetylneuraminosyl-(2->3)-beta-D-galactosyl-(1->4)-beta-D-glucosylceramide(1-) + H2O | cytosol | - | WP_000871488.1 | -
beta-D-Galactosyl-1,4-beta-D-glucosylceramide galactohydrolase | beta-D-Galactosyl-1,4-beta-D-glucosylceramide + H2O <=> D-Galactose + D-glucosyl-N-acylsphingosine | cytosol | - | WP_000177876.1 or A15M_RS19760 | -
beta-D-Galactosyl-1,4-beta-D-glucosylceramide galactohydrolase | beta-D-Galactosyl-1,4-beta-D-glucosylceramide + H2O <=> beta D-Galactose + D-glucosyl-N-acylsphingosine | cytosol | - | A15M_RS19760 or WP_000177876.1 | -
Phosphatidate Phosphatase | ceramide 1-phosphate(2-) + H2O => N-acylsphingosine + phosphate | cytosol | 3.1.3.4 | WP_001298457.1 | -
Sphingomyelin Synthase (Homo Sapiens) | N-acylsphingosine + Phosphatidylcholine => diglyceride + sphingomyelin betaine | cytosol | - | WP_000461633.1 | -
Sphingomyelin Phosphodiesterase | H2O + sphingomyelin betaine => choline phosphate(1-) + N-acylsphingosine + H+ | cytosol | 3.1.4.12 | A15M_RS00890 | -
S-Adenosyl-L-Methionine:Phosphodimethylethanolamine N-Methyltransferase | Phosphodimethylethanolamine + S-Adenosyl-L-methionine <=> S-Adenosyl-L-homocysteine + choline phosphate(1-) | cytosol | 2.1.1.103 | WP_000139096.1 | -
S-Adenosyl-L-Methionine:Methylethanolamine Phosphate N-Methyltransferase | N-methylethanolaminium phosphate(1-) + S-Adenosyl-L-methionine <=> Phosphodimethylethanolamine + S-Adenosyl-L-homocysteine + 2 H+ | cytosol | 2.1.1.103 | WP_000139096.1 | -
Phosphatidate Phosphatase | H2O + sphingosine 1-phosphate(1-) => phosphate + sphingosine(1+) | cytosol | 3.1.3.4 | WP_001298457.1 | -
Sialidase, Cytosol (Neu2) | N-acetylneuraminosyl-D-galactosyl-N-acetyl-D-galactosaminyl-(N-acetylneuraminosyl)-D-galactosyl-D-glucosylceramide dianion + H2O => N-acetylneuraminate + ganglioside GM1 | cytosol | - | WP_000871488.1 | -
Serine C-Palmitoyltransferase | H+ + Palmitoyl-CoA (n-C16:0CoA) + L-serine => (2S)-1-hydroxy-3-oxooctadecan-2-aminium + CO2 + CoA | cytosol | 2.3.1.50 | WP_000184862.1 | -
3-Sn-Phosphatidate Phosphohydrolase Sphingolipid Metabolism | H2O + (2S,3R)-2-azaniumyl-3-hydroxyoctadecyl phosphate => phosphate + sphinganine(1+) | cytosol | 3.1.3.4 | WP_001298457.1 | -